2016_01_18_meoh_models (marichards/methanococcus): Menaquinone and Phylloquinone Biosynthesis
Organism: an organism or community that the file does not name
7 reactions.

- H2O + Succinylbenzoate <=> SHCHC in the cytosol. O-succinylbenzoate-CoA synthase (EC 4.2.1.-, 4.2.1.113), no gene assigned.
- H+ + CoA + ATP + Succinylbenzoate <=> PPi + AMP + Succinylbenzoyl-CoA in the cytosol. O-Succinylbenzoate:CoA ligase (AMP-forming) (EC 6.2.1.26), no gene assigned.
- H+ + Succinylbenzoyl-CoA => H2O + 1,4-Dihydroxy-2-naphthoyl-CoA in the cytosol. rxn05024 (EC 4.1.3.36), no gene assigned.
- Chorismate <=> Isochorismate in the cytosol. Chorismate hydroxymutase (EC 5.4.4.2, 5.4.99.6), no gene assigned.
- H+ + 2-Oxoglutarate + Isochorismate => CO2 + 2-Succinyl-5-enolpyruvyl-6-hydroxy-3-cyclohexene-1-carboxylate in the cytosol. 2-succinyl-5-enolpyruvyl-6-hydroxy-3-cyclohexene-1-carboxylate (EC 2.2.1.9), no gene assigned.
- 2-Succinyl-5-enolpyruvyl-6-hydroxy-3-cyclohexene-1-carboxylate => Pyruvate + SHCHC in the cytosol. 2-succinyl-6-hydroxy-2,4-cyclohexadiene-1-carboxylate synthase (EC 4.2.99.20), no gene assigned.
- CoA + 1-4-Dihydroxy-2-naphthoate => Succinylbenzoyl-CoA in the cytosol. O-Succinylbenzoyl-CoA 1,4-dihydroxy-2-naphthoate-lyase (EC 4.1.3.36), no gene assigned.